Phenylalanine, tyrosine and tryptophan biosynthesis in Yarrowia lipolytica
Subsystem of Genome-scale model of Yarrowia lipolytica W29 (yhong075-sketch/iyali26_gem), a genome-scale metabolic model of Yarrowia lipolytica. It holds 26 reactions and 19 genes.

reaction | equation | compartment | EC | gene rule | PMID
2-deoxy-D-arabino-heptulosonate 7-phosphate synthetase | H2O + D-erythrose 4-phosphate + phosphoenolpyruvate => 7-phospho-2-dehydro-3-deoxy-D-arabino-heptonic acid + phosphate + 3 H+_p+1 | mitochondria | 2.5.1.54 | YALI1_B26153g or YALI1_C09308g | - Closed in the default model.
3-deoxy-D-arabino-heptulosonate 7-phosphate synthetase | H2O + D-erythrose 4-phosphate + phosphoenolpyruvate => phosphate + 7-phospho-2-dehydro-3-deoxy-D-arabino-heptonic acid + 3 H+_p+1 | cytoplasm | 2.5.1.54 | YALI1_B26153g or YALI1_B29243g or YALI1_C09308g | -
3-dehydroquinate synthase | 7-phospho-2-dehydro-3-deoxy-D-arabino-heptonic acid + 3 H+_p+1 => phosphate + 3-dehydroquinate | cytoplasm | 4.2.3.4 | COBRAProtein41 | -
3-dehydroquinate dehydratase | 3-dehydroquinate => H2O + 3-dehydroshikimate | cytoplasm | 4.2.1.10, 1.1.1.25, 2.5.1.19, 2.7.1.71, 4.2.3.4 | COBRAProtein41 | -
shikimate dehydrogenase | H+_p+1 + NADPH + 3-dehydroshikimate => NADP(+)_C21H28N7O17P3 + shikimate | cytoplasm | 1.1.1.25 | COBRAProtein41 | -
prephenate dehydrogenase (NADP) | NADP(+)_C21H28N7O17P3 + prephenate => NADPH + CO2 + 3-(4-hydroxyphenyl)pyruvate + H+_p+1 | cytoplasm | 1.3.1.13, 1.3.1.78 | YALI1_F23441g | -
anthranilate phosphoribosyltransferase | PRPP + anthranilate + 2 H+_p+1 => diphosphate + N-(5-phospho-beta-D-ribosyl)anthranilate | cytoplasm | 2.4.2.18 | YALI1_D35787g | -
phosphoribosylanthranilate isomerase | N-(5-phospho-beta-D-ribosyl)anthranilate + 3 H+_p+1 => 1-(2-carboxyphenylamino)-1-deoxy-D-ribulose 5-phosphate | cytoplasm | 5.3.1.24 | YALI1_B10130g | -
indole-3-glycerol-phosphate synthase | 1-(2-carboxyphenylamino)-1-deoxy-D-ribulose 5-phosphate => 2 H+_p+1 + H2O + CO2 + 1-C-(indol-3-yl)glycerol 3-phosphate | cytoplasm | 4.1.1.48, 4.1.3.27 | YALI1_D13963g | -
chorismate synthase | 5-O-(1-carboxyvinyl)-3-phosphoshikimic acid + 4 H+_p+1 => phosphate + chorismate | cytoplasm | 4.2.3.5 | YALI1_D22237g | -
anthranilate synthase | chorismate + L-glutamine => pyruvate + L-glutamate + anthranilate | cytoplasm | 4.1.3.27, 4.1.1.48 | YALI1_E17754g and YALI1_D13963g | -
phenylalanine transaminase | pyruvate + L-phenylalanine <=> L-alanine + keto-phenylpyruvate + H+_p+1 | cytoplasm | 2.6.1.1, 2.6.1.5, 2.6.1.57, 2.6.1.9 | YALI1_C06681g | -
phenylalanine transaminase | 2-oxoglutarate + L-phenylalanine <=> L-glutamate + keto-phenylpyruvate + H+_p+1 | cytoplasm | 2.6.1.5, 2.6.1.57 | YALI1_E24922g | -
fumarylacetoacetase | H2O + 4-fumaryl-acetoacetate + H+_p+1 => fumarate + acetoacetate | cytoplasm | 3.7.1.2 | COBRAProtein978 | -
tyrosine transaminase | L-glutamate + 3-(4-hydroxyphenyl)pyruvate <=> 2-oxoglutarate + L-tyrosine | cytoplasm | 2.6.1.5, 2.6.1.57 | YALI1_E24922g | -
tyrosine transaminase | L-alanine + 3-(4-hydroxyphenyl)pyruvate <=> pyruvate + L-tyrosine | cytoplasm | 2.6.1.12, 2.6.1.58 | YALI1_C06681g | -
tryptophan transaminase | L-tryptophan + keto-phenylpyruvate => L-phenylalanine + indole-3-pyruvate | cytoplasm | 2.6.1.27 | YALI1_C06681g | -
chorismate mutase | chorismate => prephenate | cytoplasm | 5.4.99.5 | YALI1_E20751g | -
prephenate dehydratase | prephenate => H+_p+1 + H2O + CO2 + keto-phenylpyruvate | cytoplasm | 4.2.1.51 | YALI1_B22549g | -
tryptophan synthase (indoleglycerol phosphate) | L-serine + 1-C-(indol-3-yl)glycerol 3-phosphate => H2O + glyceraldehyde 3-phosphate + L-tryptophan | cytoplasm | 4.2.1.20 | YALI1_F32232g | -
4-hydroxyphenylpyruvate dioxygenase | oxygen + 3-(4-hydroxyphenyl)pyruvate => CO2 + homogentisate + H+_p+1 | cytoplasm | 1.13.11.27 | COBRAProtein977 | -
homogentisate 1,2-dioxygenase | oxygen + homogentisate => H+_p+1 + 4-maleyl-acetoacetate | cytoplasm | 1.13.11.5 | - | -
maleylacetoacetate isomerase | 4-maleyl-acetoacetate <=> 4-fumaryl-acetoacetate | cytoplasm | 5.2.1.2 | - | -
shikimate kinase | ATP + shikimate => 3 H+_p+1 + 3-phosphoshikimic acid + ADP | cytoplasm | 2.7.1.71 | COBRAProtein41 | -
3-phosphoshikimate 1-carboxyvinyltransferase | phosphoenolpyruvate + 3-phosphoshikimic acid => phosphate + 5-O-(1-carboxyvinyl)-3-phosphoshikimic acid + H+_p+1 | cytoplasm | 2.5.1.19 | COBRAProtein41 | -
tyrosine transaminase | L-glutamate + 3-(4-hydroxyphenyl)pyruvate => 2-oxoglutarate + L-tyrosine | peroxisome | 2.6.1.5, 2.6.1.1 | YALI1_B03198g or YALI1_F36966g | -

Genes: YALI1_B26153g, YALI1_C09308g, COBRAProtein41, YALI1_B29243g, YALI1_D35787g, YALI1_E17754g, YALI1_D13963g, YALI1_E20751g, YALI1_D22237g, YALI1_E24922g, YALI1_B10130g, YALI1_B22549g, YALI1_F23441g, YALI1_F32232g, YALI1_B03198g, YALI1_F36966g, YALI1_C06681g, COBRAProtein977, COBRAProtein978